One subsystem of AGORA2 Pseudomonas aeruginosa M18, a genome-scale metabolic model of Pseudomonas aeruginosa M18, version 2.01: 4 reactions and 2 genes.
Reactions are grouped by the subsystem they have in other AGORA2 strains.

- N(alpha)-Benzyloxycarbonyl-L-leucine [extracellular] <-> N(alpha)-Benzyloxycarbonyl-L-leucine [periplasm]. N(alpha)-Benzyloxycarbonyl-L-leucine diffusion extracellular to periplasm, no gene assigned.
- Benzamide [extracellular] <-> Benzamide [periplasm]. Benzamide diffusion extracellular to periplasm, no gene assigned.
- proton + Nicotinamide adenine dinucleotide - reduced + 2 Nitric oxide -> Water + Nitrous oxide + Nicotinamide adenine dinucleotide in the cytoplasm. NADH:flavorubredoxin oxidoreductase (EC 1.7.1.14), encoded by PAM18_RS02645 or PAM18_RS02650.
- Toluene [extracellular] <-> Toluene [periplasm]. Toluene diffusion extracellular to periplasm, no gene assigned.

Genes: PAM18_RS02645, PAM18_RS02650

Subsystem: Transport, extracellular